One subsystem of AGORA2 Salmonella enterica subsp enterica serovar Agona str 50 E 08, a genome-scale metabolic model of Salmonella enterica subsp enterica serovar Agona str 50 E 08, version 2.01: 6 reactions and 14 genes.

1. Oxaloacetate Decarboxylase, EC 1.1.1.38, 1.1.1.40, 4.1.1.-, 4.1.1.3
   H+ + Oxaloacetate -> CO2 + Pyruvate  (cytosol)
   Genes: SA50_RS23980 or SA50_RS16690 or SA50_RS21880
   KEGG R00219; MetaNetX MNXR102097

2. Propanoate:CoA ligase (AMP-forming) irreversible
   ATP + H+ + Propionate -> Propinol adenylate + Diphosphate  (cytosol)
   Genes: SA50_RS26990 or WP_000083877.1

3. Propinol Adenylate:Coa Ligase (AMP-Forming) Ec:6.2.1.17 Ec:6.2.1.1
   Propinol adenylate + CoA <-> AMP + H+ + Propanoyl-CoA  (cytosol)
   Genes: SA50_RS26990 or WP_000083877.1
   MetaNetX MNXR5630

4. ATP:(R)-Glycerate 3-Phosphotransferase Ec:2.7.1.31
   ATP + D-glycerate -> 3-Phospho-D-glycerate + ADP + H+  (cytosol)
   Genes: (WP_000706331.1 or SA50_RS24340 or SA50_RS29655 or WP_000706487.1 or SA50_RS29650 or SA50_RS20925) or (SA50_RS12670 or SA50_RS12900)
   MetaNetX MNXR2756

5. Isocitrate:NADP+ Oxidoreductase (Decarboxylating) Ec:1.1.1.42
   Isocitrate + NADP+ <-> oxalatosuccinate(3-) + H+ + NADPH  (cytosol)
   Genes: SA50_RS11690
   KEGG R01899; MetaNetX MNXR105340

6. Oxalosuccinate:NADP+ Oxidoreductase (Decarboxylating) Ec:1.1.1.42
   oxalatosuccinate(3-) + H+ -> 2-Oxoglutarate + CO2  (cytosol)
   Genes: SA50_RS11690
   KEGG R00268; MetaNetX MNXR105305

Subsystem: Unassigned